AGORA2 Salmonella enterica subsp enterica serovar Enteritidis str 622731 39: Fatty acid oxidation
Organism: Salmonella enterica subsp enterica serovar Enteritidis str 622731 39
10 reactions and 7 genes.

- Acetyl-CoA + Butanoyl-CoA ⇌ 3-Oxohexanoyl-CoA + CoA in the cytosol. acetyl-CoA C-acyltransferase (butanoyl-CoA) (r) (EC 2.3.1.16), encoded by (SEEE3139_RS38300 or SEEE3139_RS29245) or (SEEE3139_RS29245 or SEEE3139_RS44760 or SEEE3139_RS38300).
- Acetyl-CoA + Hexanoyl-CoA (n-C6:0CoA) ⇌ 3-Oxooctanoyl-CoA + CoA in the cytosol. acetyl-CoA C-acyltransferase (hexanoyl-CoA) (r) (EC 2.3.1.16), encoded by SEEE3139_RS38300 or SEEE3139_RS29245.
- Acetyl-CoA + Octanoyl-CoA (n-C8:0CoA) ⇌ 3-Oxodecanoyl-CoA + CoA in the cytosol. acetyl-CoA C-acyltransferase (octanoyl-CoA) (r) (EC 2.3.1.16), encoded by SEEE3139_RS29245 or SEEE3139_RS38300.
- Acetyl-CoA + Decanoyl-CoA (n-C10:0CoA) ⇌ 3-Oxododecanoyl-CoA + CoA in the cytosol. acetyl-CoA C-acyltransferase (decanoyl-CoA) (r) (EC 2.3.1.16), encoded by SEEE3139_RS29245 or SEEE3139_RS38300.
- Acetyl-CoA + Dodecanoyl-CoA (n-C12:0CoA) ⇌ 3-Oxotetradecanoyl-CoA + CoA in the cytosol. acetyl-CoA C-acyltransferase (dodecanoyl-CoA) (r) (EC 2.3.1.16), encoded by SEEE3139_RS29245 or SEEE3139_RS38300.
- Acetyl-CoA + Tetradecanoyl-CoA (n-C14:0CoA) ⇌ 3-oxopalmitoyl-CoA(4-) + CoA in the cytosol. acetyl-CoA C-acyltransferase (tetradecanoyl-CoA) (r) (EC 2.3.1.16), encoded by SEEE3139_RS29245 or SEEE3139_RS38300.
- acyl carrier protein + Acetyl-CoA ⇌ Acetyl-ACP + CoA in the cytosol. Acetyl Coenzyme A Acp Transacylase (EC 2.3.1.38), encoded by SEEE3139_RS33625 and SEEE3139_RS33645.
- gamma-butyrobetainyl-CoA + NAD+ ⇌ crotonobetainyl-CoA + H+ + NADH in the cytosol. Butyrobetainyl-CoA conversion to crotonobetainyl-CoA, no gene assigned.
- L-Carnitine + crotonobetainyl-CoA ⇌ L-Carnitinyl-CoA + crotonobetaine in the cytosol. crotonobetainyl-CoA: carnitine CoA transferase (EC 2.8.3.21), encoded by SEEE3139_RS25120.
- acyl carrier protein + Malonyl-CoA ⇌ CoA + Malonyl-[acyl-carrier protein] in the cytosol. Malonyl Coenzyme A-Acp Transacylase (EC 2.3.1.85), encoded by SEEE3139_RS33640.